D-Amino acid metabolism - Halomonas sp. BDJS001
KEGG pathway habd00470
Organism: Halomonas sp. BDJS001 (Prokaryotes > Bacteria > other Gammaproteobacteria > Halomonas)
Projected from a reference pathway through KEGG orthologs, so not all of it need apply to this organism.
Class: Metabolism > Metabolism of other amino acids

Reactions:
- 2,5-Dioxopentanoate => 2-Oxoglutarate. 2,5-Dioxopentanoate + NADP+ + H2O <=> 2-Oxoglutarate + NADPH + H+ (R00264, EC 1.2.1.26). Catalysed by 2,5-dioxopentanoate dehydrogenase: OM794_04855, OM794_18400.
- L-Arginine <=> D-Arginine (R00567, EC 5.1.1.10). Catalysed by amino-acid racemase: OM794_05790.
- L-Alanine <=> D-Alanine (R00401, EC 5.1.1.1). Catalysed by alanine racemase: alr (OM794_16200).
- D-Alanine => D-Alanyl-D-alanine. ATP + 2 D-Alanine <=> ADP + Orthophosphate + D-Alanyl-D-alanine (R01150, EC 6.3.2.4). Catalysed by D-alanine-D-alanine ligase: OM794_08455.
- L-Glutamine <=> D-Glutamine (R00579, EC 5.1.1.10). Catalysed by amino-acid racemase: OM794_05790.
- D-Glutamine => D-Glutamate. D-Glutamine + H2O <=> D-Glutamate + Ammonia (R01579, EC 3.5.1.2). Catalysed by glutaminase: OM794_12715.
- D-Glutamate => UDP-N-acetylmuramoyl-L-alanyl-D-glutamate. ATP + UDP-N-acetylmuramoyl-L-alanine + D-Glutamate <=> ADP + Orthophosphate + UDP-N-acetylmuramoyl-L-alanyl-D-glutamate (R02783, EC 6.3.2.9). Catalysed by UDP-N-acetylmuramoylalanine--D-glutamate ligase: murD (OM794_08435).
- L-Glutamate <=> D-Glutamate (R00260, EC 5.1.1.3). Catalysed by glutamate racemase: OM794_06330.
- L-Serine <=> D-Serine (R00589, EC 5.1.1.10). Catalysed by amino-acid racemase: OM794_05790.
- L-Ornithine <=> D-Ornithine (R00672, EC 5.1.1.10). Catalysed by amino-acid racemase: OM794_05790.
- L-Cysteine <=> D-Cysteine (R00903, EC 5.1.1.10). Catalysed by amino-acid racemase: OM794_05790.
- LL-2,6-Diaminoheptanedioate <=> meso-2,6-Diaminoheptanedioate (R02735, EC 5.1.1.7). Catalysed by diaminopimelate epimerase: dapF (OM794_21910).
- L-Lysine <=> D-Lysine (R00460, EC 5.1.1.10). Catalysed by amino-acid racemase: OM794_05790.
